Organism: Mus musculus
Category: Metabolic
Propagated by homology from PW037703

Summary
A triglyceride (TG, triacylglycerol, TAG, or triacylglyceride) is an ester derived from glycerol and three fatty acids. Triglycerides are the main constituents of body fat in humans and other animals, as well as vegetable fat. They are also present in the blood to enable the bidirectional transference of adipose fat and blood glucose from the liver, and are a major component of human skin oils. (Wikipedia) De novo biosynthesis of triglycerides is also known as the phosphatidic acid pathway, and it is mainly associated with the liver and adipose tissue. All membrane-localized enzymes are coloured dark green in the image. First, dihydroxyacetone phosphate (or glycerone phosphate) from glycolysis is used by the cytosolic enzyme glycerol-3-phosphate dehydrogenase [NAD(+)] to synthesize sn-glycerol 3-phosphate. Second, the mitochondrial outer membrane enzyme glycerol-3-phosphate acyltransferase esterifies an acyl-group to the sn-1 position of sn-glycerol 3-phosphate to form 1-acyl-sn-glycerol 3-phosphate (lysophosphatidic acid or LPA). The next three steps are localized to the endoplasmic reticulum membrane. The enzyme 1-acyl-sn-glycerol-3-phosphate acyltransferase converts LPA into phosphatidic acid (1,2-diacyl-sn-glycerol 3-phosphate) by esterifying an acyl-group to the sn-2 position of the glycerol backbone. Next, magnesium-dependent phosphatidate phosphatase catalyzes the conversion of phosphatidic acid into diacylglycerol. Last, the enzyme diacylglycerol O-acyltransferase synthesizes triacylglycerol from diacylglycerol and a fatty acyl-CoA.

Reactions among these elements
1. Dihydroxyacetone phosphate + NADH => Glycerol 3-phosphate + NAD; catalyst: Glycerol-3-phosphate dehydrogenase [NAD(+)], cytoplasmic (Gpd1)
2. Docosanoyl-CoA + Glycerol 3-phosphate => Coenzyme A + LysoPA(22:0/0:0); catalyst: Glycerol-3-phosphate acyltransferase (Gpam)
3. LysoPA(22:0/0:0) + Isotetracosanoyl-CoA => Coenzyme A + PA(22:0/i-24:0); catalyst: 1-Acyl-sn-glycerol-3-phosphate acyltransferase (Agpat2)
4. PA(22:0/i-24:0) + Water => DG(22:0/i-24:0/0:0) + Phosphate; catalyst: Phosphatidate phosphatase (Lpin1)
5. DG(22:0/i-24:0/0:0) + Tetradecanoyl-CoA  => TG(22:0/i-24:0/14:0) + Coenzyme A; catalyst: Diacylglycerol O-acyltransferase

Proteins
Glycerol-3-phosphate dehydrogenase [NAD(+)], cytoplasmic (Gpd1, P13707); Glycerol-3-phosphate dehydrogenase [NAD(+)], cytoplasmic (Gpd1, Q5DTS5); Glycerol-3-phosphate acyltransferase; 1-acyl-sn-glycerol-3-phosphate acyltransferase

Genes in the diagram
Gpam, Agpat1, Lpin1, Dgat1

Metabolites
Coenzyme A; DG(22:0/i-24:0/0:0); Dihydroxyacetone phosphate; Docosanoyl-CoA; Glycerol 3-phosphate; Hydrogen Ion; Isotetracosanoyl-CoA; LysoPA(22:0/0:0); NAD; NADH; PA(22:0/i-24:0); Phosphate; Tetradecanoyl-CoA ; TG(22:0/i-24:0/14:0); Water

Pathway: De Novo Triacylglycerol Biosynthesis TG(22:0/i-24:0/14:0) (PW144183)